Methionine and cysteine metabolism in Dorea formicigenerans ATCC 27755
Subsystem of Dorea formicigenerans ATCC 27755 (cgj-tang/MAMBO_MCMC_run), a genome-scale metabolic model of Dorea formicigenerans ATCC 27755. It holds 7 reactions and 10 genes.
The model file names no subsystems; reactions are grouped by the subsystem or pathway that their identifiers have in BiGG, VMH, KEGG or MetaCyc, so a group may be only a fragment of its pathway.

reaction | equation | compartment | EC | gene rule | PMID
S-adenosylhomocysteine nucleosidase reversible | S-Adenosyl-L-homocysteine + H2O <-> Adenine + S-Ribosyl-L-homocysteine | cytosol | 3.2.2.9 | g.1356.peg.1062 and g.1356.peg.1062 | -
3-Mercaptolactate:NAD+ oxidoreductase | 3-Mercaptolactate + NAD+ <-> H+ + 3-mercaptopyruvate + NADH | cytosol | 1.1.1.27 | g.1356.peg.234 | -
5-MethyltetrahydrofolateL-homocysteine S-methyltransferase | 5-Methyltetrahydrofolate + L-homocysteine <-> H+ + L-methionine + 5,6,7,8-Tetrahydrofolate | cytosol | 2.1.1.13 | 411461.4.peg.83 | -
5 methyltetrahydropteroyltriglutamate homocysteine S methyltransferase | 5 Methyltetrahydropteroyltri L glutamate + L-homocysteine -> L-methionine + Tetrahydropteroyltri L glutamate | cytosol | 2.1.1.14 | 411461.4.peg.82 | -
Serine acetyltransferase (EC 2.3.1.30) | Acetyl-CoA + L-serine -> O-Acetyl-L-serine + CoA | cytosol | 2.3.1.30 | 411461.4.peg.687 | -
cysteine synthase (Thiosulfate) | O-Acetyl-L-serine + Reduced thioredoxin + thiosulfate(2-) <-> acetate + L-cysteine + H+ + Sulfite + Oxidized thioredoxin | cytosol | 2.5.1.47 | 411461.4.peg.2142 | -
L-serine ammonia-lyase Glycine, serine and threonine metabolism EC:4.3.1.17 | L-serine -> Ammonium + pyruvate | cytosol | 4.3.1.17 | (g.1356.peg.2945 or g.1356.peg.1947) and (g.1356.peg.2489 or g.1356.peg.1168) | -

Genes: g.1356.peg.1062, 411461.4.peg.2142, g.1356.peg.234, 411461.4.peg.83, 411461.4.peg.82, 411461.4.peg.687, g.1356.peg.2945, g.1356.peg.1947, g.1356.peg.2489, g.1356.peg.1168